Cardiolipin Biosynthesis CL(i-12:0/i-21:0/i-14:0/a-17:0) (SMP0054118, PW055026)

Organism: Homo sapiens
Category: Disease

Summary:
Cardiolipin (CL) is an important component of the inner mitochondrial membrane where it constitutes about 20% of the total lipid composition. It is essential for the optimal function of numerous enzymes that are involved in mitochondrial energy metabolism. (Wikipedia) Cardiolipin biosynthesis occurs mainly in the mitochondria, but there also exists an alternative synthesis route for CDP-diacylglycerol that takes place in the endoplasmic reticulum. This second route may supplement this pathway. All membrane-localized enzymes are coloured dark green in the image. First, dihydroxyacetone phosphate (or glycerone phosphate) from glycolysis is used by the cytosolic enzyme glycerol-3-phosphate dehydrogenase [NAD(+)] to synthesize sn-glycerol 3-phosphate. Second, the mitochondrial outer membrane enzyme glycerol-3-phosphate acyltransferase esterifies an acyl-group to the sn-1 position of sn-glycerol 3-phosphate to form 1-acyl-sn-glycerol 3-phosphate (lysophosphatidic acid or LPA). Third, the enzyme 1-acyl-sn-glycerol-3-phosphate acyltransferase converts LPA into phosphatidic acid (PA or 1,2-diacyl-sn-glycerol 3-phosphate) by esterifying an acyl-group to the sn-2 position of the glycerol backbone. PA is then transferred to the inner mitochondrial membrane to continue cardiolipin synthesis. Fourth, magnesium-dependent phosphatidate cytidylyltransferase catalyzes the conversion of PA into CDP-diacylglycerol. Fifth, CDP-diacylglycerol--glycerol-3-phosphate 3-phosphatidyltransferase synthesizes phosphatidylglycerophosphate (PGP). Sixth, phosphatidylglycerophosphatase and protein-tyrosine phosphatase dephosphorylates PGP to form phosphatidylglycerol (PG). Last, cardiolipin synthase catalyzes the synthesis of cardiolipin by transferring a phosphatidyl group from a second CDP-diacylglycerol to PG. It requires a divalent metal cation cofactor. Newly synthesized cardiolipins undergo remodeling, a process carried out by the enzyme tafazzin. A mutated tafazzin gene disrupts this post-synthetic remodeling and causes Barth syndrome (BTHS), an X-linked human disease (PMID: 16973164). BTHS patients seem to lack acyl specificity and consequently, many potential cardiolipin species can exist (PMID: 16226238).

Proteins:
Phosphatidate cytidylyltransferase 2 (CDS2, O95674); Cardiolipin synthase (CRLS1, Q9UJA2); CDP-diacylglycerol--glycerol-3-phosphate 3-phosphatidyltransferase, mitochondrial (PGS1, Q32NB8); Glycerol-3-phosphate acyltransferase 1, mitochondrial (GPAM, Q9HCL2); Glycerol-3-phosphate dehydrogenase [NAD(+)], cytoplasmic (GPD1, P21695); Phosphatidylglycerophosphatase and protein-tyrosine phosphatase 1 (PTPMT1, Q8WUK0); 1-acyl-sn-glycerol-3-phosphate acyltransferase epsilon (AGPAT5, Q9NUQ2)

Metabolites:
CDP-DG(i-12:0/i-21:0); CDP-DG(i-14:0/a-17:0); CL(i-12:0/i-21:0/i-14:0/a-17:0); Coenzyme A; Cytidine monophosphate; Cytidine triphosphate; Dihydroxyacetone phosphate; Glycerol 3-phosphate; Hydrogen Ion; Isododecanoyl-CoA; Isoheneicosanoyl-CoA; LPA(i-12:0/0:0); NAD; NADH; PA(i-12:0/i-21:0); PG(i-12:0/i-21:0); PGP(i-12:0/i-21:0); Phosphate; Pyrophosphate; Water

Reactions and transport:
1. NADH + Dihydroxyacetone phosphate + Hydrogen Ion => NAD + Glycerol 3-phosphate; catalyst: Glycerol-3-phosphate dehydrogenase [NAD(+)], cytoplasmic (GPD1)
2. Isododecanoyl-CoA + Glycerol 3-phosphate => Coenzyme A + LPA(i-12:0/0:0); catalyst: Glycerol-3-phosphate acyltransferase 1, mitochondrial (GPAM)
3. LPA(i-12:0/0:0) + Isoheneicosanoyl-CoA => Coenzyme A + PA(i-12:0/i-21:0); catalyst: 1-acyl-sn-glycerol-3-phosphate acyltransferase epsilon (AGPAT5)
4. Cytidine triphosphate + PA(i-12:0/i-21:0) => CDP-DG(i-12:0/i-21:0) + Pyrophosphate; catalyst: Phosphatidate cytidylyltransferase 2 (CDS2); EC 2.7.7.41
5. CDP-DG(i-12:0/i-21:0) + Glycerol 3-phosphate => Cytidine monophosphate + PGP(i-12:0/i-21:0); catalyst: CDP-diacylglycerol--glycerol-3-phosphate 3-phosphatidyltransferase, mitochondrial (PGS1); EC 2.7.8.5
6. Water + PGP(i-12:0/i-21:0) => Phosphate + PG(i-12:0/i-21:0); catalyst: Phosphatidylglycerophosphatase and protein-tyrosine phosphatase 1 (PTPMT1)
7. CDP-DG(i-14:0/a-17:0) + PG(i-12:0/i-21:0) => Cytidine monophosphate + CL(i-12:0/i-21:0/i-14:0/a-17:0); catalyst: Cardiolipin synthase (CRLS1)

Linked pathways:
Glycolysis via Dihydroxyacetone phosphate

References:
PMID 16678169, PMID 21173190, PMID 22409430, PMID 18238778, PMID 16460752, PMID 24549054, PMID 7772607, PMID 14702039, PMID 17974005